SRR9205777.asm1 (Gibbons-Lab/2021_microbiome_course_data): Galactose metabolism
Organism: an organism or community that the file does not name
6 reactions and 3 genes.
The model file names no subsystems; reactions are grouped by the subsystem or pathway that their identifiers have in BiGG, VMH, KEGG or MetaCyc, so a group may be only a fragment of its pathway.

reaction | equation | compartment | EC | gene rule | PMID
GAL6PI: Galactose-6-phosphate isomerase | D-Galactose 6-phosphate <-> D-Tagatose 6-phosphate | cytosol | - | - | -
CT6PT | CTP + D-Tagatose 6-phosphate -> CDP + H+ + D-Tagatose 1,6-biphosphate | cytosol | - | k141_35_19 | -
UT6PT | D-Tagatose 6-phosphate + UTP -> H+ + D-Tagatose 1,6-biphosphate + UDP | cytosol | - | k141_35_19 | -
GALM2: Aldose 1-epimerase (galactose) | Beta D-Galactose -> D-Galactose | cytosol | 5.1.3.3 | k141_57_49 | -
GALT: Galactose 1 phosphate uridylyltransferase | Alpha-D-Galactose 1-phosphate + H+ + UTP <-> Diphosphate + UDPgalactose | cytosol | 2.7.7.10, 2.7.7.64 | - | -
RAFGH: Raffinose galactohydrolase | H2O + Raffinose -> D-Galactose + Sucrose | cytosol | 3.2.1.22 | k141_57_2 | -

Genes: k141_35_19, k141_57_49, k141_57_2